382_genome (pavan-kumar-s/community_modelling): oleate biosynthesis I (plants)
Organism: an organism or community that the file does not name
39 reactions and 3 genes.

- ATP + CoA + Butyrate -> PPi + H+ + AMP + Butyryl-CoA in the cytosol. Butanoate:CoA ligase (AMP-forming) (EC 6.2.1.3), encoded by NODE_1_369356_367674. KEGG R01176; MetaNetX MNXR106852.
- ATP + CoA + Palmitate -> PPi + H+ + AMP + Palmitoyl-CoA in the cytosol. Palmitate:CoA ligase (AMP-forming) (EC 6.2.1.3), encoded by NODE_1_369356_367674. KEGG R01280; MetaNetX MNXR99153.
- ATP + CoA + fa1 -> PPi + AMP + fa1coa in the cytosol. FACOAL140(ISO) (EC 6.2.1.3), encoded by NODE_1_369356_367674.
- ATP + CoA + fa4 -> PPi + AMP + fa4coa in the cytosol. FACOAL150(anteiso) (EC 6.2.1.3), encoded by NODE_1_369356_367674.
- ATP + CoA + fa3 -> PPi + AMP + fa3coa in the cytosol. FACOAL150(ISO) (EC 6.2.1.3), encoded by NODE_1_369356_367674.
- ATP + CoA + fa6 -> PPi + AMP + fa6coa in the cytosol. FACOAL160(ISO) (EC 6.2.1.3), encoded by NODE_1_369356_367674.
- ATP + CoA + fa12 -> PPi + AMP + fa12coa in the cytosol. FACOAL170(anteiso) (EC 6.2.1.3), encoded by NODE_1_369356_367674.
- ATP + CoA + fa11 -> PPi + AMP + fa11coa in the cytosol. FACOAL170(ISO) (EC 6.2.1.3), encoded by NODE_1_369356_367674.
- H2O + Dodecanoyl-ACP -> H+ + ACP + ddca in the cytosol. Dodecanoyl-[acyl-carrier-protein] hydrolase (EC 3.1.2.14), encoded by NODE_1_3811173_3810550 or NODE_1_3801730_3799229. KEGG R04014; MetaNetX MNXR108591.
- ATP + CoA + ddca -> PPi + H+ + AMP + Lauroyl-CoA in the cytosol. acyl-coenzyme A ligase (EC 6.2.1.3), encoded by NODE_1_369356_367674. MetaNetX MNXR120051.
- H2O + Decanoyl-ACP -> H+ + ACP + Decanoate in the cytosol. fatty-acyl-ACP hydrolase (EC 3.1.2.14), encoded by NODE_1_3811173_3810550. KEGG R08158; MetaNetX MNXR111735.
- ATP + CoA + Decanoate -> PPi + H+ + AMP + Decanoyl-CoA in the cytosol. fatty-acid--CoA ligase (decanoate), peroxisomal (EC 6.2.1.3), encoded by NODE_1_369356_367674. MetaNetX MNXR118203.
- H2O + Myristoyl-ACP -> H+ + ACP + Myristic acid in the cytosol. fatty-acyl-ACP hydrolase (EC 3.1.2.14), encoded by NODE_1_3811173_3810550. KEGG R08159; MetaNetX MNXR111736.
- ATP + CoA + Myristic acid -> PPi + H+ + AMP + Myristoyl-CoA in the cytosol. acyl-coenzyme A ligase (EC 6.2.1.3), encoded by NODE_1_369356_367674.
- H2O + Octanoyl-ACP -> H+ + ACP + octanoate in the cytosol. fatty-acyl-ACP hydrolase (EC 3.1.2.14), encoded by NODE_1_3811173_3810550. KEGG R08157; MetaNetX MNXR111734.
- ATP + CoA + octanoate -> PPi + H+ + AMP + Octanoyl-CoA in the cytosol. octanoyl-CoA ligase (EC 6.2.1.3), encoded by NODE_1_369356_367674. MetaNetX MNXR99205.
- ATP [cytosol] + CoA [cytosol] + H+ [extracellular space] + Decanoate [extracellular space] -> PPi [cytosol] + 2 H+ [cytosol] + AMP [cytosol] + Decanoyl-CoA [cytosol]. fatty-acid-CoA ligase (decanoate transport via vectoral Co-A coupling) (EC 6.2.1.3), encoded by NODE_1_369356_367674.
- ATP [cytosol] + CoA [cytosol] + H+ [extracellular space] + ddca [extracellular space] -> PPi [cytosol] + 2 H+ [cytosol] + AMP [cytosol] + Lauroyl-CoA [cytosol]. fatty-acid-CoA ligase (dodecanoate transport via vectoral Co-A coupling) (EC 6.2.1.3), encoded by NODE_1_369356_367674.
- ATP [cytosol] + CoA [cytosol] + H+ [extracellular space] + Myristic acid [extracellular space] -> PPi [cytosol] + 2 H+ [cytosol] + AMP [cytosol] + Myristoyl-CoA [cytosol]. fatty-acid-CoA ligase (tetradecanoate transport via vectoral Co-A coupling) (EC 6.2.1.3), encoded by NODE_1_369356_367674.
- ATP [cytosol] + CoA [cytosol] + H+ [extracellular space] + tetradecenoate [extracellular space] -> PPi [cytosol] + H+ [cytosol] + AMP [cytosol] + Tetradecenoyl-CoA [cytosol]. fatty-acid-CoA ligase (tetradecenoate transport via vectoral Co-A coupling) (EC 6.2.1.3), encoded by NODE_1_369356_367674.
- ATP [cytosol] + CoA [cytosol] + H+ [extracellular space] + Palmitate [extracellular space] -> PPi [cytosol] + 2 H+ [cytosol] + AMP [cytosol] + Palmitoyl-CoA [cytosol]. fatty-acid-CoA ligase (hexadecanoate transport via vectoral Co-A coupling) (EC 6.2.1.3), encoded by NODE_1_369356_367674.
- ATP [cytosol] + CoA [cytosol] + H+ [extracellular space] + hexadecenoate [extracellular space] -> PPi [cytosol] + H+ [cytosol] + AMP [cytosol] + Hexadecenoyl-CoA [cytosol]. fatty-acid-CoA ligase (hexadecenoate transport via vectoral Co-A coupling) (EC 6.2.1.3), encoded by NODE_1_369356_367674.
- ATP [cytosol] + CoA [cytosol] + H+ [extracellular space] + ocdca [extracellular space] -> PPi [cytosol] + 2 H+ [cytosol] + AMP [cytosol] + strcoa [cytosol]. fatty-acid-CoA ligase (octadecanoate transport via vectoral Co-A coupling) (EC 6.2.1.3), encoded by NODE_1_369356_367674.
- ATP [cytosol] + CoA [cytosol] + H+ [extracellular space] + octadecenoate [extracellular space] -> PPi [cytosol] + H+ [cytosol] + AMP [cytosol] + Octadecenoyl-CoA [cytosol]. fatty-acid-CoA ligase (octadecenoate transport via vectoral Co-A coupling) (EC 6.2.1.3), encoded by NODE_1_369356_367674.
- ATP [cytosol] + CoA [cytosol] + H+ [extracellular space] + Hexanoate [extracellular space] -> PPi [cytosol] + 2 H+ [cytosol] + AMP [cytosol] + Hexanoyl-CoA [cytosol]. fatty-acid-CoA ligase (hexanoate transport via vectoral Co-A coupling) (EC 6.2.1.3), encoded by NODE_1_369356_367674.
- ATP [cytosol] + CoA [cytosol] + H+ [extracellular space] + octanoate [extracellular space] -> PPi [cytosol] + 2 H+ [cytosol] + AMP [cytosol] + Octanoyl-CoA [cytosol]. fatty-acid-CoA ligase (octanoate transport via vectoral Co-A coupling) (EC 6.2.1.3), encoded by NODE_1_369356_367674.
- ATP + CoA + octadecynoate -> PPi + AMP + Octadecynoyl-CoA in the cytosol. fatty-acid--CoA ligase (octadecynoate) (EC 6.2.1.3), encoded by NODE_1_369356_367674.
- H2O + Octadecanoyl-ACP -> H+ + ACP + ocdca in the cytosol. fatty-acyl-ACP hydrolase (EC 3.1.2.14), encoded by NODE_1_3811173_3810550.
- ATP + CoA + ocdca -> PPi + H+ + AMP + strcoa in the cytosol. acyl-coenzyme A ligase (EC 6.2.1.3), encoded by NODE_1_369356_367674. MetaNetX MNXR99164.
- ATP + CoA + Fatty acid (Iso-C16:1) <-> PPi + H+ + AMP + Iso-C16:1 CoA in the cytosol. fatty-acid--CoA ligase (Iso-C16:1) (EC 6.2.1.3), encoded by NODE_1_369356_367674.
- ATP + CoA + Fatty acid (Anteiso-C17:1) <-> PPi + H+ + AMP + Anteiso-C17:1 CoA in the cytosol. fatty-acid--CoA ligase (anteiso-C17:1) (EC 6.2.1.3), encoded by NODE_1_369356_367674.
- ATP + CoA + Fatty acid (Iso-C17:1) <-> PPi + H+ + AMP + Iso-C17:1 CoA in the cytosol. fatty-acid--CoA ligase (Iso-C17:1) (EC 6.2.1.3), encoded by NODE_1_369356_367674.
- ATP + CoA + fa1 -> PPi + AMP + Iso-C14:0 CoA in the cytosol. fatty-acid--CoA ligase (Iso-C14:0) (EC 6.2.1.3), encoded by NODE_1_369356_367674.
- ATP + CoA + fa4 -> PPi + AMP + Anteiso-C15:0 CoA in the cytosol. fatty-acid--CoA ligase (anteiso-C15:0) (EC 6.2.1.3), encoded by NODE_1_369356_367674.
- ATP + CoA + fa3 -> PPi + AMP + Iso-C15:0 CoA in the cytosol. fatty-acid--CoA ligase (Iso-C15:0) (EC 6.2.1.3), encoded by NODE_1_369356_367674.
- ATP + CoA + fa6 -> PPi + AMP + Iso-C16:0 CoA in the cytosol. fatty-acid--CoA ligase (Iso-C16:0) (EC 6.2.1.3), encoded by NODE_1_369356_367674.
- ATP + CoA + fa11 -> PPi + AMP + Iso-C17:0 CoA in the cytosol. fatty-acid--CoA ligase (Iso-C17:0) (EC 6.2.1.3), encoded by NODE_1_369356_367674.
- ATP + CoA + Oleate -> PPi + H+ + AMP + cis-octadec-9-enoyl-coa in the cytosol. acyl coa transferase (c18:1(c9)) (EC 6.2.1.3), encoded by NODE_1_369356_367674. MetaNetX MNXR122919.
- H2O + Stearoyl-[acyl-carrier protein] -> H+ + ACP + ocdca in the cytosol. RXN-9548 (EC 3.1.2.14), encoded by NODE_1_3811173_3810550.